Cardiolipin Biosynthesis CL(i-14:0/a-15:0/i-15:0/i-14:0) (SMP0061325, PW062276)

Organism: Homo sapiens
Category: Disease

Summary:
Cardiolipin (CL) is an important component of the inner mitochondrial membrane where it constitutes about 20% of the total lipid composition. It is essential for the optimal function of numerous enzymes that are involved in mitochondrial energy metabolism. (Wikipedia) Cardiolipin biosynthesis occurs mainly in the mitochondria, but there also exists an alternative synthesis route for CDP-diacylglycerol that takes place in the endoplasmic reticulum. This second route may supplement this pathway. All membrane-localized enzymes are coloured dark green in the image. First, dihydroxyacetone phosphate (or glycerone phosphate) from glycolysis is used by the cytosolic enzyme glycerol-3-phosphate dehydrogenase [NAD(+)] to synthesize sn-glycerol 3-phosphate. Second, the mitochondrial outer membrane enzyme glycerol-3-phosphate acyltransferase esterifies an acyl-group to the sn-1 position of sn-glycerol 3-phosphate to form 1-acyl-sn-glycerol 3-phosphate (lysophosphatidic acid or LPA). Third, the enzyme 1-acyl-sn-glycerol-3-phosphate acyltransferase converts LPA into phosphatidic acid (PA or 1,2-diacyl-sn-glycerol 3-phosphate) by esterifying an acyl-group to the sn-2 position of the glycerol backbone. PA is then transferred to the inner mitochondrial membrane to continue cardiolipin synthesis. Fourth, magnesium-dependent phosphatidate cytidylyltransferase catalyzes the conversion of PA into CDP-diacylglycerol. Fifth, CDP-diacylglycerol--glycerol-3-phosphate 3-phosphatidyltransferase synthesizes phosphatidylglycerophosphate (PGP). Sixth, phosphatidylglycerophosphatase and protein-tyrosine phosphatase dephosphorylates PGP to form phosphatidylglycerol (PG). Last, cardiolipin synthase catalyzes the synthesis of cardiolipin by transferring a phosphatidyl group from a second CDP-diacylglycerol to PG. It requires a divalent metal cation cofactor. Newly synthesized cardiolipins undergo remodeling, a process carried out by the enzyme tafazzin. A mutated tafazzin gene disrupts this post-synthetic remodeling and causes Barth syndrome (BTHS), an X-linked human disease (PMID: 16973164). BTHS patients seem to lack acyl specificity and consequently, many potential cardiolipin species can exist (PMID: 16226238).

Reactions and transport:
1. NADH + Dihydroxyacetone phosphate + Hydrogen Ion => NAD + Glycerol 3-phosphate; catalysed by Glycerol-3-phosphate dehydrogenase [NAD(+)], cytoplasmic (GPD1)
2. Isotetradecanoyl-CoA + Glycerol 3-phosphate => Coenzyme A + LPA(i-14:0/0:0); catalysed by Glycerol-3-phosphate acyltransferase 1, mitochondrial (GPAM)
3. LPA(i-14:0/0:0) + Anteisopentadecanoyl-CoA => Coenzyme A + PA(i-14:0/a-15:0); catalysed by 1-acyl-sn-glycerol-3-phosphate acyltransferase epsilon (AGPAT5)
4. Cytidine triphosphate + PA(i-14:0/a-15:0) => CDP-DG(i-14:0/a-15:0) + Pyrophosphate; catalysed by Phosphatidate cytidylyltransferase 2 (CDS2); EC 2.7.7.41
5. CDP-DG(i-14:0/a-15:0) + Glycerol 3-phosphate => Cytidine monophosphate + PGP(i-14:0/a-15:0); catalysed by CDP-diacylglycerol--glycerol-3-phosphate 3-phosphatidyltransferase, mitochondrial (PGS1); EC 2.7.8.5
6. Water + PGP(i-14:0/a-15:0) => PG(i-14:0/a-15:0) + Phosphate; catalysed by Phosphatidylglycerophosphatase and protein-tyrosine phosphatase 1 (PTPMT1)
7. CDP-DG(i-15:0/i-14:0) + PG(i-14:0/a-15:0) => Cytidine monophosphate + CL(i-14:0/a-15:0/i-15:0/i-14:0); catalysed by Cardiolipin synthase (CRLS1)

Linked pathways:
Glycolysis via Dihydroxyacetone phosphate

Proteins:
Phosphatidate cytidylyltransferase 2 (CDS2, O95674); Cardiolipin synthase (CRLS1, Q9UJA2); CDP-diacylglycerol--glycerol-3-phosphate 3-phosphatidyltransferase, mitochondrial (PGS1, Q32NB8); Glycerol-3-phosphate acyltransferase 1, mitochondrial (GPAM, Q9HCL2); Glycerol-3-phosphate dehydrogenase [NAD(+)], cytoplasmic (GPD1, P21695); Phosphatidylglycerophosphatase and protein-tyrosine phosphatase 1 (PTPMT1, Q8WUK0); 1-acyl-sn-glycerol-3-phosphate acyltransferase epsilon (AGPAT5, Q9NUQ2)

Metabolites:
Anteisopentadecanoyl-CoA; CDP-DG(i-14:0/a-15:0); CDP-DG(i-15:0/i-14:0); CL(i-14:0/a-15:0/i-15:0/i-14:0); Coenzyme A; Cytidine monophosphate; Cytidine triphosphate; Dihydroxyacetone phosphate; Glycerol 3-phosphate; Hydrogen Ion; Isotetradecanoyl-CoA; LPA(i-14:0/0:0); NAD; NADH; PA(i-14:0/a-15:0); PG(i-14:0/a-15:0); PGP(i-14:0/a-15:0); Phosphate; Pyrophosphate; Water

References:
PMID 16678169, PMID 21173190, PMID 22409430, PMID 18238778, PMID 16460752, PMID 24549054, PMID 7772607, PMID 14702039, PMID 17974005